Vitamin B12 metabolism in Staphylococcus aureus M0943
Subsystem of AGORA2 Staphylococcus aureus M0943, a genome-scale metabolic model of Staphylococcus aureus M0943, version 2.01. It holds 11 reactions and 3 genes.

1. Cobinamide adenyltransferase, EC 2.5.1.17
   ATP + Cobinamide + proton ⇌ Adenosyl cobinamide + triphosphate(5-)  (cytosol)
   MetaNetX MNXR81868

2. Adenosyl cobinamide kinase, EC 2.7.1.156
   Adenosyl cobinamide + ATP → Adenosyl cobinamide phosphate + ADP + proton  (cytosol)
   MetaNetX MNXR81559

3. Adenosyl cobinamide phosphate guanyltransferase, EC 2.7.1.156
   Adenosyl cobinamide phosphate + GTP + proton → Adenosine-GDP-cobinamide + Diphosphate  (cytosol)
   MetaNetX MNXR356

4. Adenosylcobalamin 5-phosphate synthase, EC 3.1.3.73
   Adenosine-GDP-cobinamide + N1-(alpha-D-ribosyl)-5,6-dimethylbenzimidazole → Adenosylcobalamin + GMP + proton  (cytosol)
   MetaNetX MNXR81563

5. cob(I)alamin adenosyltransferase, EC 2.5.1.17
   ATP + Cob(I)alamin + proton ⇌ Adenosylcobalamin + triphosphate(5-)  (cytosol)
   MetaNetX MNXR81874

6. Oxygen Independent coproporphyrinogen-III oxidase, EC 1.3.99.22
   2 S-Adenosyl-L-methionine + Coproporphyrinogen III → 2 Carbon dioxide + 2 5-Deoxyadenosine + 2 L-methionine + Protoporphyrinogen IX  (cytosol)
   MetaNetX MNXR1273

7. alpha-ribazole 5-phosphate phosphatase, EC 3.1.3.-
   N1-(5-Phospho-alpha-D-ribosyl)-5,6-dimethylbenzimidazole + Water → hydrogenphosphate + N1-(alpha-D-ribosyl)-5,6-dimethylbenzimidazole  (cytosol)
   MetaNetX MNXR4671

8. S adenosyl L methionine uroporphyrinogen III C methyltransferase
   S-Adenosyl-L-methionine + Uroporphyrinogen III ⇌ S-Adenosyl-L-homocysteine + proton + Precorrin 1  (cytosol)
   Genes: U3Q_RS15640
   MetaNetX MNXR5475

9. S adenosyl L methionine precorrin 1 C methyltransferase
   S-Adenosyl-L-methionine + Precorrin 1 ⇌ S-Adenosyl-L-homocysteine + dihydrosirohydrochlorin  (cytosol)
   Genes: U3Q_RS15640
   MetaNetX MNXR6043

10. sirohydrochlorin dehydrogenase (NAD), EC 1.3.1.76, 2.1.1.107
   dihydrosirohydrochlorin + Nicotinamide adenine dinucleotide → proton + Nicotinamide adenine dinucleotide - reduced + sirohydrochlorin  (cytosol)
   Genes: 1158702.3.2304_2.peg or 1158702.3.2523_1.peg
   MetaNetX MNXR69898

11. sirohydrochlorin ferrochelatase, EC 2.1.1.107, 1.3.1.76, 4.99.1.4
   Fe2+ + sirohydrochlorin → 3 proton + Siroheme  (cytosol)
   MetaNetX MNXR69900

Genes: U3Q_RS15640, 1158702.3.2304_2.peg, 1158702.3.2523_1.peg